One subsystem of Path2Models BMID000000141290, a genome-scale metabolic model of Ralstonia pickettii (strain 12D): 4 reactions and 14 genes.
The model assigns no subsystems; reactions are grouped by the KEGG pathway of their KEGG reaction, so a group may be only a fragment of its pathway. Arrows are two-way because the pipeline did not curate directions.

1. D-Ribulose-5-phosphate 3-epimerase, EC 5.1.3.1
   D-xylulose 5-phosphate(2-) <-> D-ribulose 5-phosphate(2-)  (intracellular)
   Genes: Rpic12D_2756 or MetaCyc_GH9Y_2804_MONOMER

2. UTP:alpha-D-glucose-1-phosphate uridylyltransferase, EC 2.7.7.9
   H(+) + diphosphate(3-) + UDP-D-glucose(2-) <-> H(+) + UTP (3-) + alpha-D-glucose 1-phosphate(2-)  (intracellular)
   Genes: Rpic12D_2049 or Rpic12D_3899 or MetaCyc_GH9Y_3961_MONOMER or MetaCyc_GH9Y_2087_MONOMER

3. UDP-glucose:NAD+ 6-oxidoreductase, EC 1.1.1.22
   H2O + UDP-D-glucose(2-) + 2 NAD(+) <-> 3 H(+) + 2 NADH(2-) + UDP-alpha-D-glucuronate(3-)  (intracellular)
   Genes: Rpic12D_0578 or Rpic12D_0854 or MetaCyc_GH9Y_581_MONOMER or MetaCyc_GH9Y_861_MONOMER

4. 2,5-dioxopentanoate:NADP+ 5-oxidoreductase, EC 1.2.1.-, 1.2.1.26, 1.2.1.3
   H2O + NADP(+) + 2,5-dioxopentanoate <-> 2 H(+) + 2-oxoglutarate + NADPH  (intracellular)
   Genes: Rpic12D_1033 or Rpic12D_2104 or Rpic12D_2161 or MetaCyc_GH9Y_4772_MONOMER

Subsystem: Pentose and glucuronate interconversions